AGORA2 Salmonella enterica subsp enterica serovar Newport str SH111077: Glycerophospholipid metabolism (part 2 of 2)
Organism: Salmonella enterica subsp enterica serovar Newport str SH111077
203 reactions and 66 genes.

reaction | equation | compartment | EC | gene rule | PMID
G3PATI14: isotetradecanoyl-glycerol-3-phosphate O-acyltransferase | Glycerol 3-phosphate + H+ + fa1coa,Iso-C14:0 CoA Isotetradecanoyl-CoA -> 1-isotetradecanoyl-sn-glycerol 3-phosphate (12-methyl-tridecanoyl, iso-C14) + CoA | cytosol | 2.3.1.15 | (WP_001272784.1 or G206_RS45895) or (G206_RS32560 and G206_RS28410) | -
ACOAAGPATI14: isotetradecanoyl-1-acylglycerol-3-phosphate O-acyltransferase | 1-isotetradecanoyl-sn-glycerol 3-phosphate (12-methyl-tridecanoyl, iso-C14) + fa1coa,Iso-C14:0 CoA Isotetradecanoyl-CoA -> CoA + H+ + 1,2-diisotetradecanoyl-sn-glycerol 3-phosphate (12-methyl-tridecanoyl, iso-C14) | cytosol | 2.3.1.51 | G206_RS28240 or WP_000965730.1 | -
DASYNI14: isotetradecanoyl-phosphatidate cytidylyltransferase | CTP + H+ + 1,2-diisotetradecanoyl-sn-glycerol 3-phosphate (12-methyl-tridecanoyl, iso-C14) -> CDP-1,2-diisotetradecanoylglycerol (12-methyl-tridecanoyl, iso-C14) + Diphosphate | cytosol | 2.7.7.41 | WP_000922422.1 or G206_RS45155 | -
PGSAI14: isotetradecanoyl-CDPdiacylglycerolsn-glycerol-3-phosphate 3-phosphatidyltransferase | CDP-1,2-diisotetradecanoylglycerol (12-methyl-tridecanoyl, iso-C14) + Glycerol 3-phosphate -> CMP + H+ + Phosphatidylglycerophosphate (12-methyltridecanoyl, iso-C14) | cytosol | 2.7.8.5 | G206_RS27325 or WP_001160192.1 | -
PGPPI14: isotetradecanoyl-Phosphatidylglycerophosphate phosphohydrolase | H2O + Phosphatidylglycerophosphate (12-methyltridecanoyl, iso-C14) -> Phosphatidylglycerol (12-methyltridecanoyl, iso-C14) + phosphate | cytosol | 3.1.3.27 | (G206_RS36470 or WP_000154063.1) or (WP_000948651.1 or G206_RS26155) | -
PSSAI14: isotetradecanoyl-CDPdiacylglycerol-serine O-phosphatidyltransferase | CDP-1,2-diisotetradecanoylglycerol (12-methyl-tridecanoyl, iso-C14) + L-serine -> CMP + H+ + Phosphatidylserine (12-methyl-tridecanoyl, iso-C14) | cytosol | 2.7.8.8 | G206_RS36800 | -
PSDI14: isotetradecanoyl-phosphatidylserine decarboxylase | H+ + Phosphatidylserine (12-methyl-tridecanoyl, iso-C14) -> CO2 + Phosphatidylethanolamine (12-methyl-tridecanoyl, iso-C14) | cytosol | 4.1.1.65 | G206_RS43900 | -
G3PATI15: isopentadecanoyl-glycerol-3-phosphate O-acyltransferase | Glycerol 3-phosphate + H+ + fa3coa,Iso-C15:0 CoA Isopentadecanoyl-CoA -> 1-isopentadecanoyl-sn-glycerol 3-phosphate (13-methyl-tetradecanoyl, iso-C15) + CoA | cytosol | 2.3.1.15 | (WP_001272784.1 or G206_RS45895) or (G206_RS28410 and G206_RS32560) | -
ACOAAGPATI15: isopentadecanoyl-1-acylglycerol-3-phosphate O-acyltransferase | 1-isopentadecanoyl-sn-glycerol 3-phosphate (13-methyl-tetradecanoyl, iso-C15) + fa3coa,Iso-C15:0 CoA Isopentadecanoyl-CoA -> CoA + H+ + 1,2-diisopentadecanoyl-sn-glycerol 3-phosphate (13-methyl-tetradecanoyl, iso-C15) | cytosol | 2.3.1.51 | G206_RS28240 or WP_000965730.1 | -
DASYNI15: isopentadecanoyl-phosphatidate cytidylyltransferase | CTP + H+ + 1,2-diisopentadecanoyl-sn-glycerol 3-phosphate (13-methyl-tetradecanoyl, iso-C15) -> CDP-1,2-diisopentadecanoylglycerol (13-methyl-tetradecanoyl, iso-C15) + Diphosphate | cytosol | 2.7.7.41 | WP_000922422.1 or G206_RS45155 | -
PGSAI15: isopentadecanoyl-CDPdiacylglycerolsn-glycerol-3-phosphate 3-phosphatidyltransferase | CDP-1,2-diisopentadecanoylglycerol (13-methyl-tetradecanoyl, iso-C15) + Glycerol 3-phosphate -> CMP + H+ + Phosphatidylglycerophosphate (13-methyltetradecanoyl, iso-C15) | cytosol | 2.7.8.5 | G206_RS27325 or WP_001160192.1 | -
PGPPI15: isopentadecanoyl-Phosphatidylglycerophosphate phosphohydrolase | H2O + Phosphatidylglycerophosphate (13-methyltetradecanoyl, iso-C15) -> Phosphatidylglycerol (13-methyltetradecanoyl, iso-C15) + phosphate | cytosol | 3.1.3.27 | (G206_RS36470 or WP_000154063.1) or (G206_RS26155 or WP_000948651.1) | -
PSSAI15: isopentadecanoyl-CDPdiacylglycerol-serine O-phosphatidyltransferase | CDP-1,2-diisopentadecanoylglycerol (13-methyl-tetradecanoyl, iso-C15) + L-serine -> CMP + H+ + Phosphatidylserine (13-methyl-tetradecanoyl, iso-C15) | cytosol | 2.7.8.8 | G206_RS36800 | -
PSDI15: isopentadecanoyl-phosphatidylserine decarboxylase | H+ + Phosphatidylserine (13-methyl-tetradecanoyl, iso-C15) -> CO2 + Phosphatidylethanolamine (13-methyl-tetradecanoyl, iso-C15) | cytosol | 4.1.1.65 | G206_RS43900 | -
G3PATI16: isohexadecanoyl-glycerol-3-phosphate O-acyltransferase | Glycerol 3-phosphate + H+ + fa6coa,Iso-C16:0 CoA Isohexadecanoyl-CoA -> 1-isohexadecanoyl-sn-glycerol 3-phosphate (14-methyl-pentadecanoyl, iso-C16) + CoA | cytosol | 2.3.1.15 | (G206_RS45895 or WP_001272784.1) or (G206_RS28410 and G206_RS32560) | -
ACOAAGPATI16: isohexadecanoyl-1-acylglycerol-3-phosphate O-acyltransferase | 1-isohexadecanoyl-sn-glycerol 3-phosphate (14-methyl-pentadecanoyl, iso-C16) + fa6coa,Iso-C16:0 CoA Isohexadecanoyl-CoA -> CoA + H+ + 1,2-diisohexadecanoyl-sn-glycerol 3-phosphate (14-methyl-pentadecanoyl, iso-C16) | cytosol | 2.3.1.51 | WP_000965730.1 or G206_RS28240 | -
DASYNI16: isohexadecanoyl-phosphatidate cytidylyltransferase | CTP + H+ + 1,2-diisohexadecanoyl-sn-glycerol 3-phosphate (14-methyl-pentadecanoyl, iso-C16) -> CDP-1,2-diisohexadecanoylglycerol (14-methyl-pentadecanoyl, iso-C16) + Diphosphate | cytosol | 2.7.7.41 | G206_RS45155 or WP_000922422.1 | -
PGSAI16: isohexadecanoyl-CDPdiacylglycerolsn-glycerol-3-phosphate 3-phosphatidyltransferase | CDP-1,2-diisohexadecanoylglycerol (14-methyl-pentadecanoyl, iso-C16) + Glycerol 3-phosphate -> CMP + H+ + Phosphatidylglycerophosphate (14-methylpentadecanoyl, iso-C16) | cytosol | 2.7.8.5 | G206_RS27325 or WP_001160192.1 | -
PGPPI16: isohexadecanoyl-Phosphatidylglycerophosphate phosphohydrolase | H2O + Phosphatidylglycerophosphate (14-methylpentadecanoyl, iso-C16) -> Phosphatidylglycerol (14-methylpentadecanoyl, iso-C16) + phosphate | cytosol | 3.1.3.27 | (WP_000154063.1 or G206_RS36470) or (G206_RS26155 or WP_000948651.1) | -
PSSAI16: isohexadecanoyl-CDPdiacylglycerol-serine O-phosphatidyltransferase | CDP-1,2-diisohexadecanoylglycerol (14-methyl-pentadecanoyl, iso-C16) + L-serine -> CMP + H+ + Phosphatidylserine (14-methyl-pentadecanoyl, iso-C16) | cytosol | 2.7.8.8 | G206_RS36800 | -
PSDI16: isohexadecanoyl-phosphatidylserine decarboxylase | H+ + Phosphatidylserine (14-methyl-pentadecanoyl, iso-C16) -> CO2 + Phosphatidylethanolamine (14-methyl-pentadecanoyl, iso-C16) | cytosol | 4.1.1.65 | G206_RS43900 | -
G3PATI17: isoheptadecanoyl-glycerol-3-phosphate O-acyltransferase | Glycerol 3-phosphate + fa11coa, Iso-C17:0 CoA Isoheptadecanoyl-CoA -> 1-isoheptadecanoyl-sn-glycerol 3-phosphate (15-methyl-hexadecanoyl, iso-C17) + CoA | cytosol | 2.3.1.15 | (G206_RS45895 or WP_001272784.1) or (G206_RS32560 and G206_RS28410) | -
ACOAAGPATI17: isoheptadecanoyl-1-acylglycerol-3-phosphate O-acyltransferase | 1-isoheptadecanoyl-sn-glycerol 3-phosphate (15-methyl-hexadecanoyl, iso-C17) + fa11coa, Iso-C17:0 CoA Isoheptadecanoyl-CoA -> CoA + 1,2-diisoheptadecanoyl-sn-glycerol 3-phosphate (15-methyl-hexadecanoyl, iso-C17) | cytosol | 2.3.1.51 | G206_RS28240 or WP_000965730.1 | -
DASYNI17: isoheptadecanoyl-phosphatidate cytidylyltransferase | CTP + H+ + 1,2-diisoheptadecanoyl-sn-glycerol 3-phosphate (15-methyl-hexadecanoyl, iso-C17) -> CDP-1,2-diisoheptadecanoylglycerol (15-methyl-hexadecanoyl, iso-C17) + Diphosphate | cytosol | 2.7.7.41 | WP_000922422.1 or G206_RS45155 | -
PGSAI17: isoheptadecanoyl-CDPdiacylglycerolsn-glycerol-3-phosphate 3-phosphatidyltransferase | CDP-1,2-diisoheptadecanoylglycerol (15-methyl-hexadecanoyl, iso-C17) + Glycerol 3-phosphate -> CMP + H+ + Phosphatidylglycerophosphate (15-methyl-hexadecanoyl, iso-C17) | cytosol | 2.7.8.5 | G206_RS27325 or WP_001160192.1 | -
PGPPI17: isoheptadecanoyl-Phosphatidylglycerophosphate phosphohydrolase | H2O + Phosphatidylglycerophosphate (15-methyl-hexadecanoyl, iso-C17) -> Phosphatidylglycerol (15-methyl-hexadecanoyl, iso-C17) + phosphate | cytosol | 3.1.3.27 | (G206_RS36470 or WP_000154063.1) or (G206_RS26155 or WP_000948651.1) | -
PSSAI17: isoheptadecanoyl-CDPdiacylglycerol-serine O-phosphatidyltransferase | CDP-1,2-diisoheptadecanoylglycerol (15-methyl-hexadecanoyl, iso-C17) + L-serine -> CMP + H+ + Phosphatidylserine (15-methyl-hexadecanoyl, iso-C17) | cytosol | 2.7.8.8 | G206_RS36800 | -
PSDI17: isoheptadecanoyl-phosphatidylserine decarboxylase | H+ + Phosphatidylserine (15-methyl-hexadecanoyl, iso-C17) -> CO2 + Phosphatidylethanolamine (15-methyl-hexadecanoyl, iso-C17) | cytosol | 4.1.1.65 | G206_RS43900 | -
G3PD1: Glycerol-3-Phosphate Dehydrogenase (NAD) | Glycerol 3-phosphate + NAD+ <-> Dihydroxyacetone phosphate + H+ + NADH | cytosol | 1.1.1.94 | G206_RS31165 or G206_RS31165 | -
ALKP: Alkaline Phosphatase | Dihydroxyacetone phosphate + H2O -> glycerone + phosphate | cytosol | 3.1.3.1 | WP_000985570.1 or WP_031606651.1 or WP_000217910.1 | -
GPOAT: Acyl-CoA:glycerone-phosphate O-acyltransferase | Acyl coenzyme A + Dihydroxyacetone phosphate <-> 1-acylglycerone 3-phosphate(2-) + CoA + H+ | cytosol | - | G206_RS45635 or WP_001122767.1 | -
G3PD2: glycerol-3-phosphate dehydrogenase (NADP) | Glycerol 3-phosphate + NADP+ -> Dihydroxyacetone phosphate + H+ + NADPH | cytosol | 1.1.1.94 | G206_RS31165 or G206_RS31165 | -
G3PD5: glycerol-3-phosphate dehydrogenase (ubiquinone-8) | Glycerol 3-phosphate + Ubiquinone-8 -> Dihydroxyacetone phosphate + Ubiquinol-8 | cytosol | 1.1.99.5 | WP_000448180.1 | -
G3PD6: glycerol-3-phosphate dehydrogenase (menaquinone-8) | Glycerol 3-phosphate + Menaquinone 8 -> Dihydroxyacetone phosphate + Menaquinol 8 | cytosol | 1.1.99.5 | G206_RS32010 or ((G206_RS38360 or WP_000667146.1) and G206_RS38365) | -
G3PD7: glycerol-3-phosphate dehydrogenase (demethylmenaquinone-8) | 2-Demethylmenaquinone 8 + Glycerol 3-phosphate -> 2-Demethylmenaquinol 8 + Dihydroxyacetone phosphate | cytosol | 1.1.99.5 | G206_RS32010 or ((G206_RS38360 or WP_000667146.1) and G206_RS38365) | -
G3PD8i: glycerol 3 phosphate dehydrogenase FAD irreversible | FAD + Glycerol 3-phosphate -> Dihydroxyacetone phosphate + FADH2 | cytosol | - | (G206_RS38360 or WP_000667146.1) or G206_RS32010 or G206_RS38365 or WP_000448180.1 | -
PSSA140: Phosphatidylserine syntase (n-C14:0) | CDP-1,2-ditetradecanoylglycerol + L-serine -> CMP + H+ + phosphatidylserine (ditetradecanoyl, n-C14:0) | cytosol | 2.7.8.8 | G206_RS36800 | -
PSD140: Phosphatidylserine decarboxylase (n-C14:0) | H+ + phosphatidylserine (ditetradecanoyl, n-C14:0) -> CO2 + phosphatidylethanolamine (ditetradecanoyl, n-C14:0) | cytosol | 4.1.1.65 | G206_RS43900 | -
ALAAH: N-Acyl-L-amino-acid amidohydrolase | N-Acyl-L-amino acid + H2O <-> R total + H+ + L-2-Amino acid | cytosol | - | WP_001277826.1 | -
CHCOAL: 6-carboxyhexanoate-CoA ligase | ATP + CoA + Pimelate -> AMP + Pimeloyl-CoA + Diphosphate | cytosol | 6.2.1.14 | - | -
DAGK120: diacylglycerol kinase (n-C12:0) | 1,2-Diacyl-sn-glycerol (didodecanoyl, n-C12:0) + ATP -> ADP + H+ + 1,2-didodecanoyl-sn-glycerol 3-phosphate | cytosol | 2.7.1.107 | G206_RS45900 or WP_000002900.1 | -
DAGK140: diacylglycerol kinase (n-C14:0) | 1,2-Diacyl-sn-glycerol (ditetradecanoyl, n-C14:0) + ATP -> ADP + H+ + 1,2-ditetradecanoyl-sn-glycerol 3-phosphate | cytosol | 2.7.1.107 | G206_RS45900 or WP_000002900.1 | -
DAGK141: diacylglycerol kinase (n-C14:1) | 1,2-Diacyl-sn-glycerol (ditetradec-7-enoyl, n-C14:1) + ATP -> ADP + H+ + 1,2-ditetradec-7-enoyl-sn-glycerol 3-phosphate | cytosol | 2.7.1.107 | WP_000002900.1 or G206_RS45900 | -
DAGK160: diacylglycerol kinase (n-C16:0) | 1,2-Diacyl-sn-glycerol (dihexadecanoyl, n-C16:0) + ATP -> ADP + H+ + 1,2-dihexadecanoyl-sn-glycerol 3-phosphate | cytosol | 2.7.1.107 | WP_000002900.1 or G206_RS45900 | -
DAGK161: diacylglycerol kinase (n-C16:1) | 1,2-Diacyl-sn-glycerol (dihexadec-9-enoyl, n-C16:1) + ATP -> ADP + H+ + 1,2-dihexadec-9-enoyl-sn-glycerol 3-phosphate | cytosol | 2.7.1.107 | WP_000002900.1 or G206_RS45900 | -
DAGK180: diacylglycerol kinase (n-C18:0) | 1,2-Diacyl-sn-glycerol (dioctadecanoyl, n-C18:0) + ATP -> ADP + H+ + 1,2-dioctadecanoyl-sn-glycerol 3-phosphate | cytosol | 2.7.1.107 | WP_000002900.1 or G206_RS45900 | -
DAGK181: diacylglycerol kinase (n-C18:1) | 1,2-Diacyl-sn-glycerol (dioctadec-11-enoyl, n-C18:1) + ATP -> ADP + H+ + 1,2-dioctadec-11-enoyl-sn-glycerol 3-phosphate | cytosol | 2.7.1.107 | G206_RS45900 or WP_000002900.1 | -
EPCTX: Ethanolamine-Phosphate Cytidylyltransferase | (2-Aminoethyl)phosphonate + CTP + H+ -> CMP-2-aminoethylphosphonate + Diphosphate | cytosol | 2.7.7.14 | G206_RS42855 | -
GPDDA1: Glycerophosphodiester Phosphodiesterase (Glycerophosphocholine) | sn-Glycero-3-phosphocholine + H2O -> Choline + Glycerol 3-phosphate + H+ | cytosol | 3.1.4.2, 3.1.4.46 | (G206_RS31885 or WP_000073547.1 or WP_000858952.1) or G206_RS38375 | -
CHOLDH: Choline dehydrogenase (NADP) | Choline + NADP+ <-> betaine aldehyde + H+ + NADPH | cytosol | - | G206_RS26340 or WP_000152557.1 or G206_RS25460 or G206_RS29620 | -
HMR_0634: Phosphatidylcholine:Sterol O-Acyltransferase | cholesterol + Phosphatidylcholine -> lysophosphatidylcholine + cholesterol ester | cytosol | 2.3.1.43 | WP_000118945.1 or G206_RS39090 | -
LPCHOL23AM: Lysolecithin 2,3-acylmutase | 2-Acyl-Sn-Glycero-3-Phosphocholine <-> lysophosphatidylcholine | cytosol | - | WP_000071169.1 or G206_RS28805 | -
IAHDGK: anteisoheptadecanoyl-Diacylglycerol kinase | 1,2-Dianteisoheptadecanoyl-sn-glycerol + ATP -> ADP + H+ + 1,2-dianteisoheptadecanoyl-sn-glycerol 3-phosphate (14-methyl-hexadecanoyl, anteiso-C17) | cytosol | 2.7.1.107 | G206_RS45900 or WP_000002900.1 | -
IAPDGK: anteisopentadecanoyl-Diacylglycerol kinase | 1,2-Dianteisopentadecanoyl-sn-glycerol + ATP -> ADP + H+ + 1,2-dianteisopentadecanoyl-sn-glycerol 3-phosphate (12-methyl-tetradecanoyl, anteiso-C15) | cytosol | 2.7.1.107 | G206_RS45900 or WP_000002900.1 | -
IHDGK: isoheptadecanoyl-Diacylglycerol kinase | 1,2-Diisoheptadecanoyl-sn-glycerol + ATP -> ADP + H+ + 1,2-diisoheptadecanoyl-sn-glycerol 3-phosphate (15-methyl-hexadecanoyl, iso-C17) | cytosol | 2.7.1.107 | WP_000002900.1 or G206_RS45900 | -
IHXDGK: isohexadecanoyl-Diacylglycerol kinase | 1,2-Diisohexadecanoyl-sn-glycerol + ATP -> ADP + H+ + 1,2-diisohexadecanoyl-sn-glycerol 3-phosphate (14-methyl-pentadecanoyl, iso-C16) | cytosol | 2.7.1.107 | G206_RS45900 or WP_000002900.1 | -
IPDGK: isopentadecanoyl-Diacylglycerol kinase | 1,2-Diisopentadecanoyl-sn-glycerol + ATP -> ADP + H+ + 1,2-diisopentadecanoyl-sn-glycerol 3-phosphate (13-methyl-tetradecanoyl, iso-C15) | cytosol | 2.7.1.107 | WP_000002900.1 or G206_RS45900 | -
ITDGK: isotetradecanoyl-Diacylglycerol kinase | 1,2-Diisotetradecanoyl-sn-glycerol + ATP -> ADP + H+ + 1,2-diisotetradecanoyl-sn-glycerol 3-phosphate (12-methyl-tridecanoyl, iso-C14) | cytosol | 2.7.1.107 | WP_000002900.1 or G206_RS45900 | -
LPLIPAL1E120: Lysophospholipase L1 (2-acylglycerophosphoethanolamine, n-C12:0) | 1-Acyl-sn-glycero-3-phosphoethanolamine (n-C12:0) + H2O -> laurate + sn-Glycero-3-phosphoethanolamine + H+ | cytosol | 3.1.1.5 | G206_RS44805 or WP_000487685.1 | -
GPDDA2: Glycerophosphodiester phosphodiesterase (Glycerophosphoethanolamine) | sn-Glycero-3-phosphoethanolamine + H2O -> Ethanolamine + Glycerol 3-phosphate + H+ | cytosol | 3.1.4.46 | (WP_000858952.1 or G206_RS31885 or WP_000073547.1) or G206_RS38375 | -
LPLIPAL1E140: Lysophospholipase L1 (2-acylglycerophosphoethanolamine, n-C14:0) | 1-Acyl-sn-glycero-3-phosphoethanolamine (n-C14:0) + H2O -> sn-Glycero-3-phosphoethanolamine + H+ + tetradecanoate (n-C14:0) | cytosol | 3.1.1.5 | WP_000487685.1 or G206_RS44805 | -
LPLIPAL1E141: Lysophospholipase L1 (2-acylglycerophosphoethanolamine, n-C14:1) | 1-Acyl-sn-glycero-3-phosphoethanolamine (n-C14:1) + H2O -> sn-Glycero-3-phosphoethanolamine + H+ + tetradecenoate (n-C14:1) | cytosol | 3.1.1.5 | G206_RS44805 or WP_000487685.1 | -
LPLIPAL1E160: Lysophospholipase L1 (2-acylglycerophosphoethanolamine, n-C16:0) | 1-Acyl-sn-glycero-3-phosphoethanolamine (n-C16:0) + H2O -> sn-Glycero-3-phosphoethanolamine + H+ + Hexadecanoate (n-C16:0) | cytosol | 3.1.1.5 | G206_RS44805 or WP_000487685.1 | -
LPLIPAL1E161: Lysophospholipase L1 (2-acylglycerophosphoethanolamine, n-C16:1) | 1-Acyl-sn-glycero-3-phosphoethanolamine (n-C16:1) + H2O -> sn-Glycero-3-phosphoethanolamine + H+ + Hexadecenoate (n-C16:1) | cytosol | 3.1.1.5 | G206_RS44805 or WP_000487685.1 | -
LPLIPAL1E180: Lysophospholipase L1 (2-acylglycerophosphoethanolamine, n-C18:0) | 1-Acyl-sn-glycero-3-phosphoethanolamine (n-C18:0) + H2O -> sn-Glycero-3-phosphoethanolamine + H+ + octadecanoate (n-C18:0) | cytosol | 3.1.1.5 | G206_RS44805 or WP_000487685.1 | -
LPLIPAL1E181: Lysophospholipase L1 (2-acylglycerophosphoethanolamine, n-C18:1) | 1-Acyl-sn-glycero-3-phosphoethanolamine (n-C18:1) + H2O -> sn-Glycero-3-phosphoethanolamine + H+ + octadecenoate (n-C18:1) | cytosol | 3.1.1.5 | WP_000487685.1 or G206_RS44805 | -
LPLIPAL1G120: Lysophospholipase L1 (2-acylglycerophosphoglycerol, n-C12:0) | 1-Acyl-sn-glycero-3-phosphoglycerol (n-C12:0) + H2O -> laurate + Glycerophosphoglycerol + H+ | cytosol | 3.1.1.5 | WP_000487685.1 or G206_RS44805 | -
GPDDA4: Glycerophosphodiester phosphodiesterase (Glycerophosphoglycerol) | Glycerophosphoglycerol + H2O -> Glycerol 3-phosphate + Glycerol + H+ | cytosol | 3.1.4.46 | (WP_000073547.1 or G206_RS31885 or WP_000858952.1) or G206_RS38375 | -
LPLIPAL1G140: Lysophospholipase L1 (2-acylglycerophosphoglycerol, n-C14:0) | 1-Acyl-sn-glycero-3-phosphoglycerol (n-C14:0) + H2O -> Glycerophosphoglycerol + H+ + tetradecanoate (n-C14:0) | cytosol | 3.1.1.5 | WP_000487685.1 or G206_RS44805 | -
LPLIPAL1G141: Lysophospholipase L1 (2-acylglycerophosphoglycerol, n-C14:1) | 1-Acyl-sn-glycero-3-phosphoglycerol (n-C14:1) + H2O -> Glycerophosphoglycerol + H+ + tetradecenoate (n-C14:1) | cytosol | 3.1.1.5 | WP_000487685.1 or G206_RS44805 | -
LPLIPAL1G160: Lysophospholipase L1 (2-acylglycerophosphoglycerol, n-C16:0) | 1-Acyl-sn-glycero-3-phosphoglycerol (n-C16:0) + H2O -> Glycerophosphoglycerol + H+ + Hexadecanoate (n-C16:0) | cytosol | 3.1.1.5 | WP_000487685.1 or G206_RS44805 | -
LPLIPAL1G161: Lysophospholipase L1 (2-acylglycerophosphoglycerol, n-C16:1) | 1-Acyl-sn-glycero-3-phosphoglycerol (n-C16:1) + H2O -> Glycerophosphoglycerol + H+ + Hexadecenoate (n-C16:1) | cytosol | 3.1.1.5 | G206_RS44805 or WP_000487685.1 | -
LPLIPAL1G180: Lysophospholipase L1 (2-acylglycerophosphoglycerol, n-C18:0) | 1-Acyl-sn-glycero-3-phosphoglycerol (n-C18:0) + H2O -> Glycerophosphoglycerol + H+ + octadecanoate (n-C18:0) | cytosol | 3.1.1.5 | WP_000487685.1 or G206_RS44805 | -
LPLIPAL1G181: Lysophospholipase L1 (2-acylglycerophosphoglycerol, n-C18:1) | 1-Acyl-sn-glycero-3-phosphoglycerol (n-C18:1) + H2O -> Glycerophosphoglycerol + H+ + octadecenoate (n-C18:1) | cytosol | 3.1.1.5 | G206_RS44805 or WP_000487685.1 | -
LPLIPAL2A120: Lysophospholipase L2 (2-acylglycerophosphotidate, n-C12:0) | 2-dodecanoyl-sn-glycerol 3-phosphate + H2O -> laurate + Glycerol 3-phosphate + 2 H+ | cytosol | 3.1.1.5 | WP_000487685.1 or G206_RS44805 | -
LPLIPAL2A140: Lysophospholipase L2 (2-acylglycerophosphotidate, n-C14:0) | 2-tetradecanoyl-sn-glycerol 3-phosphate + H2O -> Glycerol 3-phosphate + 2 H+ + tetradecanoate (n-C14:0) | cytosol | 3.1.1.5 | WP_000487685.1 or G206_RS44805 | -
LPLIPAL2A141: Lysophospholipase L2 (2-acylglycerophosphotidate, n-C14:1) | 2-tetradec-7-enoyl-sn-glycerol 3-phosphate + H2O -> Glycerol 3-phosphate + 2 H+ + tetradecenoate (n-C14:1) | cytosol | 3.1.1.5 | G206_RS44805 or WP_000487685.1 | -
LPLIPAL2A160: Lysophospholipase L2 (2-acylglycerophosphotidate, n-C16:0) | 2-hexadecanoyl-sn-glycerol 3-phosphate + H2O -> Glycerol 3-phosphate + 2 H+ + Hexadecanoate (n-C16:0) | cytosol | 3.1.1.5 | G206_RS44805 or WP_000487685.1 | -
LPLIPAL2A161: Lysophospholipase L2 (2-acylglycerophosphotidate, n-C16:1) | 2-hexadec-9-enoyl-sn-glycerol 3-phosphate + H2O -> Glycerol 3-phosphate + 2 H+ + Hexadecenoate (n-C16:1) | cytosol | 3.1.1.5 | WP_000487685.1 or G206_RS44805 | -
LPLIPAL2A180: Lysophospholipase L2 (2-acylglycerophosphotidate, n-C18:0) | 2-octadecanoyl-sn-glycerol 3-phosphate + H2O -> Glycerol 3-phosphate + 2 H+ + octadecanoate (n-C18:0) | cytosol | 3.1.1.5 | WP_000487685.1 or G206_RS44805 | -
LPLIPAL2A181: Lysophospholipase L2 (2-acylglycerophosphotidate, n-C18:1) | 2-octadec-11-enoyl-sn-glycerol 3-phosphate + H2O -> Glycerol 3-phosphate + 2 H+ + octadecenoate (n-C18:1) | cytosol | 3.1.1.5 | G206_RS44805 or WP_000487685.1 | -
LPLIPAL2E120: Lysophospholipase L2 (2-acylglycerophosphoethanolamine, n-C12:0) | 2-Acyl-sn-glycero-3-phosphoethanolamine (n-C12:0) + H2O -> laurate + sn-Glycero-3-phosphoethanolamine + H+ | cytosol | 3.1.1.5 | G206_RS44805 or WP_000487685.1 | -
LPLIPAL2E140: Lysophospholipase L2 (2-acylglycerophosphoethanolamine, n-C14:0) | 2-Acyl-sn-glycero-3-phosphoethanolamine (n-C14:0) + H2O -> sn-Glycero-3-phosphoethanolamine + H+ + tetradecanoate (n-C14:0) | cytosol | 3.1.1.5 | G206_RS44805 or WP_000487685.1 | -
LPLIPAL2E141: Lysophospholipase L2 (2-acylglycerophosphoethanolamine, n-C14:1) | 2-Acyl-sn-glycero-3-phosphoethanolamine (n-C14:1) + H2O -> sn-Glycero-3-phosphoethanolamine + H+ + tetradecenoate (n-C14:1) | cytosol | 3.1.1.5 | WP_000487685.1 or G206_RS44805 | -
LPLIPAL2E160: Lysophospholipase L2 (2-acylglycerophosphoethanolamine, n-C16:0) | 2-Acyl-sn-glycero-3-phosphoethanolamine (n-C16:0) + H2O -> sn-Glycero-3-phosphoethanolamine + H+ + Hexadecanoate (n-C16:0) | cytosol | 3.1.1.5 | G206_RS44805 or WP_000487685.1 | -
LPLIPAL2E161: Lysophospholipase L2 (2-acylglycerophosphoethanolamine, n-C16:1) | 2-Acyl-sn-glycero-3-phosphoethanolamine (n-C16:1) + H2O -> sn-Glycero-3-phosphoethanolamine + H+ + Hexadecenoate (n-C16:1) | cytosol | 3.1.1.5 | G206_RS44805 or WP_000487685.1 | -
LPLIPAL2E180: Lysophospholipase L2 (2-acylglycerophosphoethanolamine, n-C18:0) | 2-Acyl-sn-glycero-3-phosphoethanolamine (n-C18:0) + H2O -> sn-Glycero-3-phosphoethanolamine + H+ + octadecanoate (n-C18:0) | cytosol | 3.1.1.5 | G206_RS44805 or WP_000487685.1 | -
LPLIPAL2E181: Lysophospholipase L2 (2-acylglycerophosphoethanolamine, n-C18:1) | 2-Acyl-sn-glycero-3-phosphoethanolamine (n-C18:1) + H2O -> sn-Glycero-3-phosphoethanolamine + H+ + octadecenoate (n-C18:1) | cytosol | 3.1.1.5 | G206_RS44805 or WP_000487685.1 | -
LPLIPAL2G120: Lysophospholipase L2 (2-acylglycerophosphoglycerol, n-C12:0) | 2-Acyl-sn-glycero-3-phosphoglycerol (n-C12:0) + H2O -> laurate + Glycerophosphoglycerol + H+ | cytosol | 3.1.1.5 | WP_000487685.1 or G206_RS44805 | -
LPLIPAL2G140: Lysophospholipase L2 (2-acylglycerophosphoglycerol, n-C14:0) | 2-Acyl-sn-glycero-3-phosphoglycerol (n-C14:0) + H2O -> Glycerophosphoglycerol + H+ + tetradecanoate (n-C14:0) | cytosol | 3.1.1.5 | WP_000487685.1 or G206_RS44805 | -
LPLIPAL2G141: Lysophospholipase L2 (2-acylglycerophosphoglycerol, n-C14:1) | 2-Acyl-sn-glycero-3-phosphoglycerol (n-C14:1) + H2O -> Glycerophosphoglycerol + H+ + tetradecenoate (n-C14:1) | cytosol | 3.1.1.5 | G206_RS44805 or WP_000487685.1 | -
LPLIPAL2G160: Lysophospholipase L2 (2-acylglycerophosphoglycerol, n-C16:0) | 2-Acyl-sn-glycero-3-phosphoglycerol (n-C16:0) + H2O -> Glycerophosphoglycerol + H+ + Hexadecanoate (n-C16:0) | cytosol | 3.1.1.5 | G206_RS44805 or WP_000487685.1 | -
LPLIPAL2G161: Lysophospholipase L2 (2-acylglycerophosphoglycerol, n-C16:1) | 2-Acyl-sn-glycero-3-phosphoglycerol (n-C16:1) + H2O -> Glycerophosphoglycerol + H+ + Hexadecenoate (n-C16:1) | cytosol | 3.1.1.5 | G206_RS44805 or WP_000487685.1 | -
LPLIPAL2G180: Lysophospholipase L2 (2-acylglycerophosphoglycerol, n-C18:0) | 2-Acyl-sn-glycero-3-phosphoglycerol (n-C18:0) + H2O -> Glycerophosphoglycerol + H+ + octadecanoate (n-C18:0) | cytosol | 3.1.1.5 | G206_RS44805 or WP_000487685.1 | -
LPLIPAL2G181: Lysophospholipase L2 (2-acylglycerophosphoglycerol, n-C18:1) | 2-Acyl-sn-glycero-3-phosphoglycerol (n-C18:1) + H2O -> Glycerophosphoglycerol + H+ + octadecenoate (n-C18:1) | cytosol | 3.1.1.5 | G206_RS44805 or WP_000487685.1 | -
SERPEAPH: Serine-phosphoethanolamine ethanolaminephosphohydrolase | H2O + Serine phosphoethanolamine <-> O-phosphonatoethanaminium(1-) + H+ + L-serine | cytosol | - | G206_RS28290 | -
PETHCT: Phosphoethanolamine Cytidyltransferase | CTP + O-phosphonatoethanaminium(1-) + H+ -> CDP-ethanolamine(1-) + Diphosphate | cytosol | 2.7.7.14 | G206_RS42855 | -
AGLPET: Alkyl Acylglycerol Phosphoethanolamine Transferase | 1-alkyl 2-acylglycerol + CDP-ethanolamine(1-) + H+ -> 1-alkyl 2-acylglycerol 3-phosphoethanolamine + CMP + H2O | cytosol | - | WP_000964138.1 or G206_RS42540 | -
r0480: S-Adenosyl-L-Methionine:Ethanolamine-Phosphate N-Methyltransferase | S-Adenosyl-L-methionine + O-phosphonatoethanaminium(1-) <-> N-methylethanolaminium phosphate(1-) + S-Adenosyl-L-homocysteine + H+ | cytosol | 2.1.1.103 | WP_000138967.1 | -
MEAPCT: CTP:N-methylethanolamine-phosphate cytidylyltransferase | N-methylethanolaminium phosphate(1-) + CTP + H+ <-> CDP-N-methylethanolamine + Diphosphate | cytosol | - | WP_000741641.1 or G206_RS33975 | -